Pyruvate metabolism in an organism or community that the file does not name
Subsystem of JX_bin_15_pep (JianfengLiu1/Biohydrogen_GEMs_iMeta), a genome-scale metabolic model of an organism or community that the file does not name. It holds 9 reactions and 11 genes.
The model file names no subsystems; reactions are grouped by the subsystem or pathway that their identifiers have in BiGG, VMH, KEGG or MetaCyc, so a group may be only a fragment of its pathway.

- Acetate + ATP <-> Acetyl phosphate + ADP in the cytosol. Acetate kinase (EC 2.7.2.1, 2.7.2.15), encoded by JX_bin_15_GM001353.
- L-Lactaldehyde + Nicotinamide adenine dinucleotide <-> H+ + Methylglyoxal + Nicotinamide adenine dinucleotide - reduced in the cytosol. Alcohol dehydrogenase (L-lactaldehyde) (EC 1.1.1.21, 1.1.1.6, 1.1.1.78), no gene assigned.
- Reduced glutathione + H+ + Methylglyoxal -> S-lactoyl-glutathione in the cytosol. MLG, encoded by JX_bin_15_GM000696.
- H2O + S-lactoyl-glutathione -> Reduced glutathione + 2 H+ + D-Lactate in the cytosol. SLGH, encoded by JX_bin_15_GM001062.
- D-Lactate + Nicotinamide adenine dinucleotide <-> H+ + Nicotinamide adenine dinucleotide - reduced + Pyruvate in the cytosol. D-lactate dehydrogenase (EC 1.1.1.28), encoded by JX_bin_15_GM000718.
- Coenzyme A + Pyruvate -> Acetyl-CoA + Formate in the cytosol. Pyruvate formate lyase (EC 2.3.1.54), encoded by JX_bin_15_GM001176 or JX_bin_15_GM001177.
- ATP [cytosol] + H2O [cytosol] + Sodium [cytosol] -> ADP [cytosol] + H+ [cytosol] + Sodium [extracellular space] + Phosphate [cytosol]. Sodium transport out via ABC system (EC 3.6.3.15, 3.6.3.7), encoded by JX_bin_15_GM001001.
- H+ + Oxaloacetate -> CO2 + Pyruvate in the cytosol. Oxaloacetate decarboxylase (EC 1.1.1.38, 1.1.1.40, 4.1.1.3), encoded by JX_bin_15_GM000754 or (JX_bin_15_GM000039 and JX_bin_15_GM000471) or (JX_bin_15_GM000471 and JX_bin_15_GM000472).
- H+ [cytosol] + 2 Sodium [cytosol] + Oxaloacetate [cytosol] -> CO2 [cytosol] + 2 Sodium [periplasm] + Pyruvate [cytosol]. Oxaloacetate decarboxylase sodium pump, encoded by JX_bin_15_GM000471 and JX_bin_15_GM000472.